Degradation of aromatic compounds - Zunongwangia profunda
KEGG pathway zpr01220
Organism: Zunongwangia profunda (Prokaryotes > Bacteria > Bacteroidota > Zunongwangia)
Derived from the reference map by orthology, which does not show that the pathway is active here.
Class: Pathway map

Microorganisms are known to be capable of degrading diverse chemical substances including man-made chemicals in the environment that are mostly aromatic compounds. This diagram illustrates combination patterns of reaction modules for biodegradation of aromatic compounds, consisting of three main types of ring dihydroxylation modules, followed by meta- or ortho-cleavage modules, together with an optional preprocessing module for converting methyl group to carboxyl group on the aromatic ring.

Reactions:
  trans-Cinnamate => cis-3-(3-Carboxyethenyl)-3,5-cyclohexadiene-1,2-diol. trans-Cinnamate + Oxygen + NADH + H+ <=> cis-3-(3-Carboxyethenyl)-3,5-cyclohexadiene-1,2-diol + NAD+ (R06783, EC 1.14.12.19). Catalysed by 3-phenylpropionate/trans-cinnamate dioxygenase ferredoxin reductase component: ZPR_4195.
  2-Hydroxy-6-ketononatrienedioate => 2-Hydroxy-2,4-pentadienoate. 2-Hydroxy-6-ketononatrienedioate + H2O <=> 2-Hydroxy-2,4-pentadienoate + Fumarate (R06789, EC 3.7.1.14). Catalysed by 2-hydroxy-6-oxonona-2,4-dienedioate hydrolase: ZPR_3817.
  2-Oxo-2,3-dihydrofuran-5-acetate => 3-Oxoadipate. 2-Oxo-2,3-dihydrofuran-5-acetate + H2O <=> 3-Oxoadipate (R02991, EC 3.1.1.24). Catalysed by 3-oxoadipate enol-lactonase: ZPR_1295.
  Succinate + 2-Hydroxy-2,4-pentadienoate => 2-Hydroxy-6-oxonona-2,4-diene-1,9-dioate. 2-Hydroxy-2,4-pentadienoate + Succinate <=> 2-Hydroxy-6-oxonona-2,4-diene-1,9-dioate + H2O (R02603, EC 3.7.1.14). Catalysed by 2-hydroxy-6-oxonona-2,4-dienedioate hydrolase: ZPR_3817.
  2-Carboxy-2,5-dihydro-5-oxofuran-2-acetate => 2-Oxo-2,3-dihydrofuran-5-acetate. 2-Carboxy-2,5-dihydro-5-oxofuran-2-acetate <=> 2-Oxo-2,3-dihydrofuran-5-acetate + CO2 (R03470, EC 4.1.1.44). Catalysed by 4-carboxymuconolactone decarboxylase: ZPR_0741, ZPR_1296.
  epsilon-Caprolactone => 6-Hydroxyhexanoic acid. epsilon-Caprolactone + H2O <=> 6-Hydroxyhexanoic acid (R03751, EC 3.1.1.17). Catalysed by gluconolactonase: ZPR_2466.
  6-Hydroxyhexanoic acid => Adipate semialdehyde. 6-Hydroxyhexanoic acid + NADP+ <=> Adipate semialdehyde + NADPH + H+ (R05231, EC 1.1.1.2). Catalysed by alcohol dehydrogenase (NADP+): ZPR_1868.
  Phenylpropanoate => cis-3-(Carboxy-ethyl)-3,5-cyclo-hexadiene-1,2-diol. Phenylpropanoate + Oxygen + NADH + H+ <=> cis-3-(Carboxy-ethyl)-3,5-cyclo-hexadiene-1,2-diol + NAD+ (R06782, EC 1.14.12.19). Catalysed by 3-phenylpropionate/trans-cinnamate dioxygenase ferredoxin reductase component: ZPR_4195.
  1-Hydroxymethylnaphthalene => 1-Naphthaldehyde. 1-Hydroxymethylnaphthalene + NAD+ <=> 1-Naphthaldehyde + NADH + H+ (R06917, EC 1.1.1.1). Catalysed by alcohol dehydrogenase, propanol-preferring: ZPR_1705.
  (2-Naphthyl)methanol => 2-Naphthaldehyde. (2-Naphthyl)methanol + NAD+ <=> 2-Naphthaldehyde + NADH + H+ (R06927, EC 1.1.1.1). Catalysed by alcohol dehydrogenase, propanol-preferring: ZPR_1705.
